A KEGG organism pathway
Organism: Chryseobacterium sp. Y16C (Prokaryotes > Bacteria > Bacteroidota > Chryseobacterium)
Projected from a reference pathway through KEGG orthologs, so not all of it need apply to this organism.
Only part of this genome's gene assignments is listed here.

## Interactions and regulation (reference wiring, genes placed by orthology)
* Key: -> activation, -| inhibition, => induced expression, =| repressed expression, --- binding, -+- dissociation, ..> indirect effect, -/- lost interaction, ... state change.
* MKS83_02715 [acrA] group (MKS83_02715 [acrA], MKS83_03715 [acrA], MKS83_05960 [acrA], MKS83_09690 [acrA], MKS83_13365 [acrA], MKS83_15755 [acrA], MKS83_18085 [acrA], MKS83_20235 [acrA]) --- MKS83_02720 [acrB] group (MKS83_02720 [acrB], MKS83_03710 [acrB], MKS83_05515 [acrB], MKS83_05955 [acrB], MKS83_09695 [acrB], MKS83_13360 [acrB], MKS83_15750 [acrB], MKS83_18090 [acrB], MKS83_20240 [acrB])
* the complex of MKS83_02715 [acrA] group + MKS83_02720 [acrB] group --- MKS83_00040 [tolC] group (MKS83_00040 [tolC], MKS83_01280 [tolC], MKS83_01950 [tolC], MKS83_03720 [tolC], MKS83_04755 [tolC], MKS83_07500 [tolC], MKS83_13355 [tolC], MKS83_14005 [tolC], MKS83_15745 [tolC], MKS83_20230 [tolC])
* lpxA -> KDO2-lipid A

## Genes
* lpxA (MKS83_08695): UDP-N-acetylglucosamine acyltransferase [K00677; EC 2.3.1.129]
* MKS83_02715: efflux RND transporter periplasmic adaptor subunit [K03585]
* MKS83_03715: efflux RND transporter periplasmic adaptor subunit [K03585]
* MKS83_05960: efflux RND transporter periplasmic adaptor subunit [K03585]
* MKS83_09690: efflux RND transporter periplasmic adaptor subunit [K03585]
* MKS83_13365: efflux RND transporter periplasmic adaptor subunit [K03585]
* MKS83_15755: efflux RND transporter periplasmic adaptor subunit [K03585]
* MKS83_18085: efflux RND transporter periplasmic adaptor subunit [K03585]
* MKS83_20235: efflux RND transporter periplasmic adaptor subunit [K03585]
* MKS83_00040: TolC family protein [K12340]
* MKS83_01280: TolC family protein [K12340]
* MKS83_01950: TolC family protein [K12340]
* MKS83_03720: TolC family protein [K12340]
* MKS83_04755: TolC family protein [K12340]
* MKS83_07500: TolC family protein [K12340]
* MKS83_13355: TolC family protein [K12340]
* MKS83_14005: TolC family protein [K12340]
* MKS83_15745: TolC family protein [K12340]
* MKS83_20230: TolC family protein [K12340]
* MKS83_02720: efflux RND transporter permease subunit [K18138]
* MKS83_03710: efflux RND transporter permease subunit [K18138]
* MKS83_05515: efflux RND transporter permease subunit [K18138]
* MKS83_05955: efflux RND transporter permease subunit [K18138]
* MKS83_09695: efflux RND transporter permease subunit [K18138]
* MKS83_13360: efflux RND transporter permease subunit [K18138]
* MKS83_15750: efflux RND transporter permease subunit [K18138]
* MKS83_18090: efflux RND transporter permease subunit [K18138]
* MKS83_20240: efflux RND transporter permease subunit [K18138]

The pathway described above: Cationic antimicrobial peptide (CAMP) resistance - Chryseobacterium sp. Y16C
KEGG pathway chrt01503
Class: Human Diseases > Drug resistance: antimicrobial

Cationic antimicrobial peptides (CAMPs) play an important role in host defense against microbial infection and are key components of the innate immune response. These are found among all classes of life ranging from prokaryotes to humans. In addition to the natural peptides, thousands of synthetic variants have been produced. CAMPs weaken the integrity of the bacterial inner and outer membranes and subsequently kill bacterial cells. On the other hand, bacteria have developed a number of mechanisms against CAMPs. These resistance mechanisms include decreased affinity to CAMPs by substitution of anionic cell surface constituents with cationic molecules; biosynthesis and crosslinking of cell envelope components; external trapping mechanisms that bind or neutralize the CAMPs by direct secretion of proteins, or the release of CAMPs binding molecules from the host cell surface; membrane efflux pumps; and production of peptidases.
